One subsystem of iCN718 strain model 470.2423, a genome-scale metabolic model of Acinetobacter baumannii strain 470.2423: 11 reactions and 9 genes.

1. UDP-N-acetylmuramoyl-L-alanine synthetase, EC 6.3.2.8
   L-Alanine + ATP C10H12N5O13P3 + UDP-N-acetylmuramate → ADP C10H12N5O10P2 + H+ + Phosphate + UDP-N-acetylmuramoyl-L-alanine  (cytosol)
   Genes: ABAYE0149

2. UDP-N-acetylmuramoyl-L-alanyl-D-glutamate synthetase, EC 6.3.2.9
   ATP C10H12N5O13P3 + D-Glutamate + UDP-N-acetylmuramoyl-L-alanine → ADP C10H12N5O10P2 + H+ + Phosphate + UDP-N-acetylmuramoyl-L-alanyl-D-glutamate  (cytosol)
   Genes: ABAYE3524

3. UDP-N-acetylmuramoyl-L-alanyl-D-glutamyl-meso-2,6-diaminopimelate synthetase, EC 6.3.2.13
   Meso-2,6-Diaminoheptanedioate + ATP C10H12N5O13P3 + UDP-N-acetylmuramoyl-L-alanyl-D-glutamate → ADP C10H12N5O10P2 + H+ + Phosphate + UDP-N-acetylmuramoyl-L-alanyl-D-gamma-glutamyl-meso-2,6-diaminopimelate  (cytosol)
   Genes: ABAYE0283

4. UDP-N-acetylmuramoyl-L-alanyl-D-glutamyl-meso-2,6-diaminopimeloyl-D-alanyl-D-alanine synthetase, EC 6.3.2.10
   D-Alanyl-D-alanine + ATP C10H12N5O13P3 + UDP-N-acetylmuramoyl-L-alanyl-D-gamma-glutamyl-meso-2,6-diaminopimelate → ADP C10H12N5O10P2 + H+ + Phosphate + UDP-N-acetylmuramoyl-L-alanyl-D-glutamyl-meso-2,6-diaminopimeloyl-D-alanyl-D-alanine  (cytosol)
   Genes: ABAYE0284

5. Phospho-N-acetylmuramoyl-pentapeptide-transferase (meso-2,6-diaminopimelate), EC 2.7.8.13
   Undecaprenyl phosphate + UDP-N-acetylmuramoyl-L-alanyl-D-glutamyl-meso-2,6-diaminopimeloyl-D-alanyl-D-alanine → Undecaprenyl-diphospho-N-acetylmuramoyl-L-alanyl-D-glutamyl-meso-2,6-diaminopimeloyl-D-alanyl-D-alanine + UMP C9H11N2O9P  (cytosol)
   Genes: ABAYE0285

6. UDP-N-acetylglucosamine-N-acetylmuramyl-(pentapeptide)pyrophosphoryl-undecaprenol N-acetylglucosamine transferase, EC 2.4.1.227
   UDP-N-acetyl-D-glucosamine + Undecaprenyl-diphospho-N-acetylmuramoyl-L-alanyl-D-glutamyl-meso-2,6-diaminopimeloyl-D-alanyl-D-alanine → H+ + Undecaprenyl-diphospho-N-acetylmuramoyl-(N-acetylglucosamine)-L-ala-D-glu-meso-2,6-diaminopimeloyl-D-ala-D-ala + UDP C9H11N2O12P2  (cytosol)
   Genes: ABAYE0148

7. GLNSP3, EC 6.3.1.2
   ATP C10H12N5O13P3 + Ammonium + Undecaprenyl-diphospho-N-acetylmuramoyl-(N-acetylglucosamine)-L-ala-D-glu-meso-2,6-diaminopimeloyl-D-ala-D-ala → ADP C10H12N5O10P2 + H+ + Phosphate + Undecaprenyl-diphospho-N-acetylmuramoyl-(N-acetylglucosamine)-L-alanyl-D-glutaminyl-meso-2,6-diaminopimeloyl-D-alanyl-D-alanine  (cytosol)
   Genes: ABAYE1126 or ABAYE1425

8. PPEPTIDO
   Undecaprenyl-diphospho-N-acetylmuramoyl-(N-acetylglucosamine)-L-alanyl-D-glutaminyl-meso-2,6-diaminopimeloyl-D-alanyl-D-alanine → Ppeptido + Undecaprenyl diphosphate  (cytosol)

9. PEPTIDO
   D-Alanine [cytosol] + Ppeptido [cytosol] → 0.8 D-Alanine [extracellular space] + 0.9208 Peptido [cytosol]

10. Undecaprenyl-diphosphatase
   H2O + Undecaprenyl diphosphate → H+ + Phosphate + Undecaprenyl phosphate  (cytosol)
   Genes: ABAYE0716

11. LADMA6
   5 Glycine + Undecaprenyl-diphospho-N-acetylmuramoyl-L-alanyl-D-glutamyl-meso-2,6-diaminopimeloyl-D-alanyl-D-alanine → Undecaprenyl-diphospho-N-acetylmuramoyl-(N-acetylglucosamine)-L-alanyl-D-glutaminyl-meso-2,6-diaminopimeloyl-D-alanyl-D-alanine  (cytosol)

Subsystem: Peptidoglycan biosynthesis